Purine metabolism in Lactobacillus gasseri DSM 14869
Subsystem of Lactobacillus gasseri DSM 14869 (Tjmoutinho/Lactobacillus), a genome-scale metabolic model of Lactobacillus gasseri DSM 14869. It holds 42 reactions and 29 genes.
The model file names no subsystems; reactions are grouped by the subsystem or pathway that their identifiers have in BiGG, VMH, KEGG or MetaCyc, so a group may be only a fragment of its pathway.

1. ATP phosphohydrolase (protein-secreting) (rxn00062_c), EC 3.6.1.15, 3.6.1.3, 3.6.1.5
   H2O + ATP -> ADP + Phosphate + H+  (cytosol)
   Genes: 1380360_._3_._peg_._1735

2. guanosine-3',5'-bis(diphosphate) 3'-diphosphohydrolase (rxn00242_c), EC 3.1.7.2
   H2O + Guanosine 3',5'-bis(diphosphate) -> PPi + GDP  (cytosol)
   Genes: 1380360_._3_._peg_._742

3. ATP:AMP phosphotransferase (rxn00097_c), EC 2.7.4.3
   ATP + AMP + H+ <-> 2 ADP  (cytosol)
   Genes: 1380360_._3_._peg_._1184

4. 2'-Deoxyguanosine 5'-triphosphate:oxydized-thioredoxin 2'-oxidoreductase (rxn05234_c), EC 1.17.4.2
   GTP + trdrd -> H2O + dGTP + trdox  (cytosol)
   Genes: 1380360_._3_._peg_._1354

5. Adenosine 5'-monophosphate phosphohydrolase (rxn00132_c), EC 3.1.3.5
   H2O + AMP -> Phosphate + Adenosine  (cytosol)
   Genes: 1380360_._3_._peg_._513

6. Adenosine ribohydrolase (rxn00927_c), EC 3.2.2.1, 3.2.2.7, 3.2.2.8
   H2O + Adenosine <-> D-Ribose + Adenine  (cytosol)
   Genes: 1380360_._3_._peg_._729

7. Xanthosine ribohydrolase (rxn01545_c), EC 3.2.2.1, 3.2.2.8
   H2O + Xanthosine <-> D-Ribose + XAN  (cytosol)
   Genes: 1380360_._3_._peg_._729

8. Inosine ribohydrolase (rxn01299_c), EC 3.2.2.1, 3.2.2.2, 3.2.2.8
   H2O + Inosine <-> D-Ribose + HYXN  (cytosol)
   Genes: 1380360_._3_._peg_._729

9. Guanosine ribohydrolase (rxn01226_c), EC 3.2.2.1, 3.2.2.8
   H2O + Guanosine <-> D-Ribose + Guanine  (cytosol)
   Genes: 1380360_._3_._peg_._729

10. GMP:diphosphate 5-phospho-alpha-D-ribosyltransferase (rxn00915_c), EC 2.4.2.22, 2.4.2.7, 2.4.2.8
   PRPP + Guanine -> PPi + H+ + GMP  (cytosol)
   Genes: 1380360_._3_._peg_._1029 or 1380360_._3_._peg_._906

11. inosine-5'-phosphate:NADP+ oxidoreductase (aminating) (rxn00837_c), EC 1.6.6.8, 1.7.1.7
   NADPH + 2 H+ + GMP -> NADP + NH3 + IMP  (cytosol)
   Genes: 1380360_._3_._peg_._1109

12. IMP:L-aspartate ligase (GDP-forming) (rxn00838_c), EC 6.3.4.4
   GTP + L-Aspartate + IMP -> Phosphate + GDP + 2 H+ + Adenylosuccinate  (cytosol)
   Genes: 1380360_._3_._peg_._1108

13. N6-(1,2-dicarboxyethyl)AMP AMP-lyase (fumarate-forming) (rxn00800_c), EC 4.3.2.2
   Adenylosuccinate <-> AMP + Fumarate  (cytosol)
   Genes: 1380360_._3_._peg_._1107 or 1380360_._3_._peg_._1107

14. 1-(5'-Phosphoribosyl)-5-amino-4-(N-succinocarboxamide)-imidazole AMP-lyase (rxn03136_c), EC 4.3.2.2
   SAICAR <-> H+ + Fumarate + AICAR  (cytosol)
   Genes: 1380360_._3_._peg_._1107 or 1380360_._3_._peg_._1107

15. Inosine 5'-monophosphate phosphohydrolase (rxn00831_c), EC 3.1.3.5, 3.1.3.99
   H2O + IMP -> Phosphate + Inosine  (cytosol)
   Genes: 1380360_._3_._peg_._513

16. Adenosine aminohydrolase (rxn01137_c), EC 3.5.4.4
   H2O + H+ + Adenosine <-> NH3 + Inosine  (cytosol)
   Genes: 1380360_._3_._peg_._136

17. IMP:NAD+ oxidoreductase (rxn00834_c), EC 1.1.1.205
   H2O + NAD + IMP <-> NADH + H+ + XMP  (cytosol)
   Genes: 1380360_._3_._peg_._1456

18. Xanthosine 5'-phosphate phosphohydrolase (rxn01961_c), EC 3.1.3.5
   H2O + XMP -> Phosphate + Xanthosine  (cytosol)
   Genes: 1380360_._3_._peg_._513

19. Xanthosine-5'-phosphate:L-glutamine amido-ligase (AMP-forming) (rxn00917_c), EC 6.3.5.2
   H2O + ATP + L-Glutamine + XMP -> PPi + AMP + L-Glutamate + 3 H+ + GMP  (cytosol)

20. Guanosine 5'-monophosphate phosphohydrolase (rxn00913_c), EC 3.1.3.5
   H2O + GMP -> Phosphate + Guanosine  (cytosol)
   Genes: 1380360_._3_._peg_._513

21. ATP:GMP phosphotransferase (rxn00239_c), EC 2.7.4.8
   ATP + H+ + GMP <-> ADP + GDP  (cytosol)
   Genes: 1380360_._3_._peg_._841 or 1380360_._3_._peg_._841

22. Guanine aminohydrolase (rxn01225_c), EC 3.5.4.3
   H2O + H+ + Guanine -> NH3 + XAN  (cytosol)
   Genes: 1380360_._3_._peg_._136

23. XMP:pyrophosphate phosphoribosyltransferase (rxn01544_c), EC 2.4.2.22, 2.4.2.8
   PRPP + XAN -> PPi + H+ + XMP  (cytosol)
   Genes: (1380360_._3_._peg_._1029 or 1380360_._3_._peg_._906) or 1380360_._3_._peg_._1262

24. IMP:diphosphate phospho-D-ribosyltransferase (rxn00836_c), EC 2.4.2.8
   PRPP + HYXN -> PPi + H+ + IMP  (cytosol)
   Genes: 1380360_._3_._peg_._1029 or 1380360_._3_._peg_._906

25. AMP:diphosphate phospho-D-ribosyltransferase (rxn00139_c), EC 2.4.2.7, 2.4.2.8
   PRPP + Adenine -> PPi + AMP + H+  (cytosol)
   Genes: 1380360_._3_._peg_._771

26. ATP:adenosine 5'-phosphotransferase (rxn00134_c), EC 2.7.1.20, 2.7.1.74
   ATP + Adenosine <-> ADP + AMP + H+  (cytosol)
   Genes: 1380360_._3_._peg_._128

27. ADPribose ribophosphohydrolase (rxn00775_c), EC 3.6.1.-, 3.6.1.13, 3.6.1.21
   H2O + ADPribose -> AMP + 2 H+ + ribose-5-phosphate  (cytosol)
   Genes: 1380360_._3_._peg_._348 or 1380360_._3_._peg_._536

28. 2'-Deoxyadenosine 5'-diphosphate:oxidized-thioredoxin 2'-oxidoreductase (rxn05231_c), EC 1.17.4.1
   ADP + trdrd -> H2O + dADP + trdox  (cytosol)
   Genes: (1380360_._3_._peg_._1710 or 1380360_._3_._peg_._1843) and 1380360_._3_._peg_._1842 and 1380360_._3_._peg_._1844

29. ATP:dAMP phosphotransferase (rxn01127_c), EC 2.7.4.11, 2.7.4.3
   ATP + H+ + dAMP <-> ADP + dADP  (cytosol)
   Genes: 1380360_._3_._peg_._1184

30. ATP:GTP 3'-diphosphotransferase (rxn00303_c), EC 2.7.6.5
   ATP + GTP <-> AMP + 2 H+ + Guanosine 5'-triphosphate,3'-diphosphate  (cytosol)
   Genes: 1380360_._3_._peg_._742 or (1380360_._3_._peg_._188 or 1380360_._3_._peg_._889)

31. 2',3'-Cyclic AMP 3'-nucleotidohydrolase (rxn02521_c), EC 3.1.4.16
   H2O + 2',3'-Cyclic AMP -> H+ + 3'-AMP  (cytosol)
   Genes: 1380360_._3_._peg_._721

32. 2',3'-Cyclic GMP 3'-nucleotidohydrolase (rxn03483_c), EC 3.1.4.16
   H2O + 2',3'-Cyclic GMP -> H+ + Gp  (cytosol)
   Genes: 1380360_._3_._peg_._721

33. 2'-Deoxyguanosine 5'-diphosphate:oxidized-thioredoxin 2'-oxidoreductase (rxn05233_c), EC 1.17.4.1
   GDP + trdrd -> H2O + dGDP + trdox  (cytosol)
   Genes: (1380360_._3_._peg_._1710 or 1380360_._3_._peg_._1843) and 1380360_._3_._peg_._1842 and 1380360_._3_._peg_._1844

34. ATP:(d)GMP phosphotransferase (rxn01509_c), EC 2.7.4.12, 2.7.4.8
   ATP + H+ + dGMP <-> ADP + dGDP  (cytosol)
   Genes: 1380360_._3_._peg_._841 or 1380360_._3_._peg_._841

35. 5-Hydroxyisourate amidohydrolase (rxn04453_c), EC 3.5.2.17
   H2O + 5-Hydroxyisourate -> H+ + 5-Hydroxy-2-oxo-4-ureido-2,5-dihydro-1H-imidazole-5-carboxylate  (cytosol)
   Genes: 1380360_._3_._peg_._480

36. rxn04457 (rxn04457_c)
   5-Hydroxy-2-oxo-4-ureido-2,5-dihydro-1H-imidazole-5-carboxylate -> CO2 + (R)-Allantoin  (cytosol)

37. 2'-Deoxyadenosine 5'-triphosphate:oxydized-thioredoxin 2'-oxidoreductase (rxn05232_c), EC 1.17.4.2
   ATP + trdrd -> H2O + dATP + trdox  (cytosol)
   Genes: 1380360_._3_._peg_._1354

38. 2'-Deoxyguanosine 5'-monophosphate phosphohydrolase (rxn01445_c), EC 3.1.3.5
   H2O + dGMP -> Phosphate + Deoxyguanosine  (cytosol)
   Genes: 1380360_._3_._peg_._513

39. ATP:deoxyguanosine 5'-phosphotransferase (rxn01444_c), EC 2.7.1.113
   ATP + Deoxyguanosine <-> ADP + H+ + dGMP  (cytosol)
   Genes: ((1380360_._3_._peg_._1542 or 1380360_._3_._peg_._1543) and (1380360_._3_._peg_._1542 or 1380360_._3_._peg_._1543)) or (1380360_._3_._peg_._1542 or 1380360_._3_._peg_._1543)

40. ATP:deoxyadenosine 5'-phosphotransferase (rxn01508_c), EC 2.7.1.76
   ATP + Deoxyadenosine <-> ADP + H+ + dAMP  (cytosol)
   Genes: (1380360_._3_._peg_._1542 or 1380360_._3_._peg_._1543) and (1380360_._3_._peg_._1542 or 1380360_._3_._peg_._1543)

41. 2'-Deoxyadenosine 5'-monophosphate phosphohydrolase (rxn01507_c), EC 3.1.3.5
   H2O + dAMP -> Phosphate + Deoxyadenosine  (cytosol)
   Genes: 1380360_._3_._peg_._513

42. Deoxyadenosine aminohydrolase (rxn01858_c), EC 3.5.4.4
   H2O + H+ + Deoxyadenosine -> NH3 + Deoxyinosine  (cytosol)
   Genes: 1380360_._3_._peg_._136